One subsystem of Path2Models BMID000000142772, a genome-scale metabolic model of Pseudomonas stutzeri RCH2: 24 reactions and 21 genes.
The model assigns no subsystems; reactions are grouped by the KEGG pathway of their KEGG reaction, so a group may be only a fragment of its pathway. Arrows are two-way because the pipeline did not curate directions.

reaction | equation | compartment | EC | gene rule | PMID
UTP:alpha-D-glucose-1-phosphate uridylyltransferase | H(+) + diphosphate(3-) + UDP-D-glucose(2-) <-> H(+) + UTP (3-) + alpha-D-glucose 1-phosphate(2-) | intracellular | 2.7.7.9 | Psest_2232 | -
alpha-D-Glucose 1-phosphate 1,6-phosphomutase | alpha-D-glucose 6-phosphate(2-) <-> alpha-D-glucose 1-phosphate(2-) | intracellular | 5.4.2.10, 5.4.2.2, 5.4.2.5, 5.4.2.6, 5.4.2.8 | Psest_0039 or Psest_3806 | -
UTP:N-acetyl-alpha-D-glucosamine-1-phosphate uridylyltransferase | H(+) + diphosphate(3-) + UDP-N-acetyl-alpha-D-glucosamine(2-) <-> H(+) + UTP (3-) + N-acetyl-alpha-D-glucosamine 1-phosphate(2-) | intracellular | 2.7.7.23 | Psest_4352 | -
Acetyl-CoA:D-glucosamine-1-phosphate N-acetyltransferase | H(+) + CoA + N-acetyl-alpha-D-glucosamine 1-phosphate(2-) <-> acetyl-CoA(4-) + alpha-D-glucosamine 1-phosphate(1-) | intracellular | 2.3.1.157 | Psest_4352 | -
D-Glucosamine 1-phosphate 1,6-phosphomutase | alpha-D-glucosamine 1-phosphate(1-) <-> 2-ammonio-2-deoxy-D-glucopyranose 6-phosphate(1-) | intracellular | 5.4.2.10, 5.4.2.2 | Psest_0974 | -
L-glutamine:D-fructose-6-phosphate isomerase (deaminating) | L-glutamine zwitterion + beta-D-fructofuranose 6-phosphate(2-) <-> 2-ammonio-2-deoxy-D-glucopyranose 6-phosphate(1-) + L-glutamate | intracellular | 2.6.1.16 | Psest_4349 or Psest_2405 or Psest_3021 | -
D-glucosamine-6-phosphate aminohydrolase (ketol isomerizing) | H2O + 2-ammonio-2-deoxy-D-glucopyranose 6-phosphate(1-) <-> NH4(+) + beta-D-fructofuranose 6-phosphate(2-) | intracellular | 3.5.99.6 | Psest_2405 or Psest_3021 or Psest_4349 | -
alpha-D-Glucose 6-phosphate ketol-isomerase | beta-D-fructofuranose 6-phosphate(2-) <-> alpha-D-glucose 6-phosphate(2-) | intracellular | 5.3.1.9 | Psest_0993 | -
ATP:alpha-D-glucose 6-phosphotransferase | H(+) + alpha-D-glucose 6-phosphate(2-) + ADP <-> ATP + alpha-D-glucose | intracellular | 2.7.1.1, 2.7.1.2 | Psest_0850 or Psest_1893 | -
Polyphosphate:D-glucose 6-phosphotransferase | an oligophosphate + alpha-D-glucose <-> an oligophosphate + alpha-D-glucose 6-phosphate(2-) | intracellular | 2.7.1.63 | Psest_0850 or Psest_1893 | -
D-mannose 6-phosphate 1,6-phosphomutase | alpha-D-mannose 1-phosphate(2-) <-> D-mannopyranose 6-phosphate(2-) | intracellular | 5.4.2.8 | Psest_3806 | -
GDP-L-fucose:NADP+ 4-oxidoreductase (3,5-epimerizing) | H(+) + GDP-4-dehydro-6-deoxy-alpha-D-mannose(2-) + NADPH <-> GDP-beta-L-fucose(2-) + NADP(+) | intracellular | 1.1.1.271 | Psest_1819 | -
UDP-N-acetylmuramate:NADP+ oxidoreductase | H(+) + UDP-N-acetyl-3-O-(1-carboxylatovinyl)-alpha-D-glucosamine + NADPH <-> NADP(+) + UDP-N-acetyl-alpha-D-muramate | intracellular | 1.1.1.158 | Psest_1678 | -
UDP-N-acetylmuramate:NADP+ oxidoreductase | H(+) + NADH(2-) + UDP-N-acetyl-3-O-(1-carboxylatovinyl)-alpha-D-glucosamine <-> UDP-N-acetyl-alpha-D-muramate + NAD(+) | intracellular | 1.1.1.158 | Psest_1678 | -
GDP-mannose 4,6-hydro-lyase (GDP-4-dehydro-6-deoxy-D-mannose-forming) | H2O + GDP-4-dehydro-6-deoxy-alpha-D-mannose(2-) <-> GDP-alpha-D-mannose | intracellular | 4.2.1.47 | Psest_1818 | -
UDP-glucose 4-epimerase | UDP-D-glucose(2-) <-> UDP-alpha-D-galactose | intracellular | 5.1.3.2 | Psest_0069 or Psest_3572 | -
UDP-N-acetyl-D-glucosamine 2-epimerase | H2O + UDP-N-acetyl-alpha-D-glucosamine(2-) <-> H(+) + UDP + N-acetyl-alpha-D-mannosamine | intracellular | 3.2.1.-, 3.2.1.183, 5.1.3.14 | Psest_0249 | -
phosphoenolpyruvate:N-acetyl-D-mannosamine C-(1-carboxyvinyl)transferase (phosphate-hydrolysing, 2-carboxy-2-oxoethyl-forming) | H2O + N-acetyl-alpha-D-mannosamine + phosphoenolpyruvate <-> N-acetylneuraminate + phosphate | intracellular | 2.5.1.56, 4.1.3.19 | Psest_1815 | -
CTP:N-acetylneuraminate cytidylyltransferase | H(+) + diphosphate(3-) + CMP-N-acetyl-beta-neuraminate <-> N-acetylneuraminate + CTP(3-) | intracellular | 2.7.7.43 | Psest_1812 | -
CTP:N-glycoloylneuraminate cytidylyltransferase | H(+) + diphosphate(3-) + CMP-N-glycoloyl-beta-neuraminate(2-) <-> N-glycoloylneuraminate + CTP(3-) | intracellular | 2.7.7.43 | Psest_1812 | -
UDP-N-acetyl-D-glucosamine 2-epimerase | UDP-N-acetyl-alpha-D-glucosamine(2-) <-> UDP-N-acetyl-alpha-D-mannosamine | intracellular | 5.1.3.14 | Psest_0249 | -
Phosphoenolpyruvate:UDP-N-acetyl-D-glucosamine 1-carboxyvinyl-transferase | UDP-N-acetyl-alpha-D-glucosamine(2-) + phosphoenolpyruvate <-> UDP-N-acetyl-3-O-(1-carboxylatovinyl)-alpha-D-glucosamine + phosphate | intracellular | 2.5.1.7 | Psest_3300 | -
chitobiose N-acetylglucosaminohydrolase | N,N'-diacetylchitobiose + H2O <-> 2 N-acetyl-D-glucosamine | intracellular | 3.2.1.52 | Psest_2643 | -
phosphoenolpyruvate:N-acetyl-D-mannosamine-6-phosphate C-(1-carboxyvinyl)transferase (phosphate-hydrolysing, 2-carboxy-2-oxoethyl-forming) | N-acetyl-D-mannosamine-6-phosphate + H2O + phosphoenolpyruvate <-> N-acetylneuraminate-9-phosphate + phosphate | intracellular | 2.5.1.56, 2.5.1.57 | Psest_1815 | -

Subsystem: Amino sugar and nucleotide sugar metabolism